Pathway: Pentose and glucuronate interconversions - Francisella tularensis subsp. novicida F6168
KEGG pathway ftd00040
Organism: Francisella tularensis subsp. novicida F6168 (Prokaryotes > Bacteria > other Gammaproteobacteria > Francisella)
Derived from the reference map by orthology, which does not show that the pathway is active here.
Class: Metabolism > Carbohydrate metabolism

[Reactions]
  UDP-glucose <=> UDP-glucuronate. UDP-glucose + H2O + 2 NAD+ <=> UDP-glucuronate + 2 NADH + 2 H+ (R00286, EC 1.1.1.22). Catalysed by UDPglucose 6-dehydrogenase: AS84_1296.
  D-Glucose 1-phosphate => UDP-glucose. UTP + D-Glucose 1-phosphate <=> Diphosphate + UDP-glucose (R00289, EC 2.7.7.9). Catalysed by UTP--glucose-1-phosphate uridylyltransferase: galU (AS84_1814).
  D-Ribulose 5-phosphate <=> D-Xylulose 5-phosphate (R01529, EC 5.1.3.1). Catalysed by ribulose-phosphate 3-epimerase: rpe (AS84_1290).
